AGORA2 Staphylococcus aureus M0216: Drug metabolism
Organism: Staphylococcus aureus M0216
4 reactions and 3 genes.

- 5-Aminosalicylic Acid (Mesalamine) [extracellular space] + Acetyl-CoA [cytosol] → N-Acetyl-5-Aminosalicylic Acid [extracellular space] + CoA [cytosol]. 5-aminosalicylic acid acetylation, encoded by 1158516.3.2174_49.peg.
- O2 [extracellular space] + R788 (Fostamatinib) [extracellular space] → CO2 [extracellular space] + H+ [cytosol] + phosphate [cytosol] + R406 [extracellular space]. Glycerone Phosphate Phosphohydrolase (Fostamatinib), encoded by 1158516.3.2104.peg.
- Gemcitabine + H2O + H+ → 2,2-Difluorodeoxyuridine + Ammonium in the cytosol. Cytidine Deaminase (Gemcitabine), encoded by 1158516.3.1040.peg.
- Acetyl-CoA [cytosol] + Isoniazid [extracellular space] ⇌ N-Acetylisoniazid [extracellular space] + CoA [cytosol]. 5-aminosalicylic acid acetylation, encoded by 1158516.3.2174_49.peg.

Genes: 1158516.3.2174_49.peg, 1158516.3.2104.peg, 1158516.3.1040.peg